One subsystem of bin.1.orig (franciscozorrilla/metaGEM), a genome-scale metabolic model of an organism or community that the file does not name: 3 reactions and 2 genes.
The model file names no subsystems; reactions are grouped by the subsystem or pathway that their identifiers have in BiGG, VMH, KEGG or MetaCyc, so a group may be only a fragment of its pathway.

reaction | equation | compartment | EC | gene rule | PMID
Imidazole glycerol 3 phosphate synthase | L-Glutamine + 5-[(5-phospho-1-deoxyribulos-1-ylamino)methylideneamino]-1-(5-phosphoribosyl)imidazole-4-carboxamide → 5-Amino-1-(5-Phospho-D-ribosyl)imidazole-4-carboxamide + D-erythro-1-(Imidazol-4-yl)glycerol 3-phosphate + L-Glutamate + 2 H+ | cytosol | 2.4.2.-, 4.1.3.-, 4.3.2. | NODE_8087_length_1078_cov_2_861193 | -
O succinylhomoserine lyase  methanethiol | O-Succinyl-L-homoserine + Methanethiol → H+ + L-Methionine + Succinate | cytosol | 4.2.99.9 | NODE_3181_length_1777_cov_2_780488 | -
Tryptophanase  L cysteine | L-Cysteine + H2O → H+ + Hydrogen sulfide + Ammonium + Pyruvate | cytosol | 4.4.1.1, 4.4.1.28, 4.4.1.8 | NODE_3181_length_1777_cov_2_780488 | -

Genes: NODE_8087_length_1078_cov_2_861193, NODE_3181_length_1777_cov_2_780488

Subsystem: Amino acids and related molecules